One subsystem of P2_G8 (Mvgnu/glyclact), a genome-scale metabolic model of an organism or community that the file does not name: 64 reactions and 30 genes.
The model file names no subsystems; reactions are grouped by the subsystem or pathway that their identifiers have in BiGG, VMH, KEGG or MetaCyc, so a group may be only a fragment of its pathway.

reaction | equation | compartment | EC | gene rule | PMID
Arsenate reductase | Arsenate + 2 Reduced glutathione + 2 H+ → Arsenite + Oxidized glutathione + H2O | cytosol | 1.20.4.1 | MBJDDIIC_01717 | -
Calcium (Ca+2) transport out via proton antiport (periplasm) | Calcium [cytosol] + H+ [periplasm] → Calcium [periplasm] + H+ [cytosol] | several | - | MBJDDIIC_01881 | -
Chloride transport out via proton antiport (2:1) (periplasm) | 2 Chloride [cytosol] + H+ [periplasm] → 2 Chloride [periplasm] + H+ [cytosol] | several | - | MBJDDIIC_02956 | -
Cobalt (Co+2) transport out via proton antiport (periplasm) | Co2+ [cytosol] + H+ [periplasm] → Co2+ [periplasm] + H+ [cytosol] | several | - | MBJDDIIC_00332 | -
Cuprous Oxidase (Cu+1) | 4 Cu+ + 4 H+ + O2 → 4 Copper + 2 H2O | periplasm | 1.16.3 | - | -
Cyanide sulfurtransferase (periplasmic) | Hydrogen cyanide + Thiosulfate → H+ + Sulfite + Thiocyanate | periplasm | 2.8.1.1 | MBJDDIIC_03088 | -
23dhbsz3  Fe III import | 2-3-dihydroxybenzoylserine trimer-Fe-III [extracellular space] + H+ [periplasm] → 2-3-dihydroxybenzoylserine trimer-Fe-III [periplasm] + H+ [cytosol] | several | - | MBJDDIIC_01063 | -
23dhbsz3 Fe III transport via ABC system periplasm | ATP [cytosol] + 2-3-dihydroxybenzoylserine trimer-Fe-III [periplasm] + H2O [cytosol] → ADP [cytosol] + 2-3-dihydroxybenzoylserine trimer-Fe-III [cytosol] + H+ [cytosol] + Phosphate [cytosol] | several | - | MBJDDIIC_01273 | -
Fe3dhbzs3 Fe III reduction and offloading | Flavin adenine dinucleotide reduced + 2 2-3-dihydroxybenzoylserine trimer-Fe-III → 2 2-3-dihydroxybenzoylserine trimer + Flavin adenine dinucleotide oxidized + 2 Fe2+ + 4 H+ | cytosol | - | MBJDDIIC_00706 | -
23DHBS polymer hydrolase | 2-3-dihydroxybenzoylserine trimer + H2O → 2-3-dihydroxybenzoylserine dimer + 2,3-dihydroxybenzoylserine + H+ | cytosol | - | MBJDDIIC_00706 | -
23DHBS polymer hydrolase | 2-3-dihydroxybenzoylserine dimer + H2O → 2 2,3-dihydroxybenzoylserine + H+ | cytosol | - | MBJDDIIC_00706 | -
Ferroxidase | 4 Fe2+ + 4 H+ + O2 → 4 Iron (Fe3+) + 2 H2O | cytosol | 1.16.3.1 | MBJDDIIC_01210 | -
Fe3dhbzs3 Fe III reduction and offloading | 2 2-3-dihydroxybenzoylserine trimer-Fe-III + Reduced FMN → 2 2-3-dihydroxybenzoylserine trimer + 2 Fe2+ + FMN C17H19N4O9P + 4 H+ | cytosol | - | MBJDDIIC_00706 | -
Fe3dhbzs3 Fe III reduction and offloading | 2 2-3-dihydroxybenzoylserine trimer-Fe-III + Reduced riboflavin → 2 2-3-dihydroxybenzoylserine trimer + 2 Fe2+ + 4 H+ + Riboflavin C17H20N4O6 | cytosol | - | MBJDDIIC_00706 | -
FMNH2-dependent monooxygenase | Reduced FMN + Isethionic acid + O2 → FMN C17H19N4O9P + Glycolaldehyde + H2O + H+ + Sulfite | cytosol | 1.14.14.5 | - | -
FMNH2-dependent monooxygenase (methanesulfonate) | Reduced FMN + Methanesulfonate + O2 → Formaldehyde + FMN C17H19N4O9P + H2O + H+ + Sulfite | cytosol | 1.14.14.34, 1.14.14.5 | - | -
FMNH2-dependent monooxygenase (ethanesulfonate) | Ethanesulfonate + Reduced FMN + O2 → Acetaldehyde + FMN C17H19N4O9P + H2O + H+ + Sulfite | cytosol | - | - | -
FMNH2-dependent monooxygenase (butanesulfonate) | Butanesulfonate + Reduced FMN + O2 → Butanal + FMN C17H19N4O9P + H2O + H+ + Sulfite | cytosol | 1.14.14.5 | - | -
FMNH2-dependent monooxygenase (sulfoacetate) | Reduced FMN + O2 + Sulfoacetate → FMN C17H19N4O9P + Glyoxylate + H2O + H+ + Sulfite | cytosol | - | - | -
Iron (II) transport via ABC system (periplasm) | ATP [cytosol] + Fe2+ [periplasm] + H2O [cytosol] → ADP [cytosol] + Fe2+ [cytosol] + H+ [cytosol] + Phosphate [cytosol] | several | - | MBJDDIIC_00632 or MBJDDIIC_01993 | -
Iron transport from ferric-dicitrate via ABC system (periplasm) | ATP [cytosol] + Fe(III)dicitrate [periplasm] + H2O [cytosol] → ADP [cytosol] + 2 Citrate [cytosol] + Iron (Fe3+) [cytosol] + H+ [cytosol] + Phosphate [cytosol] | several | - | MBJDDIIC_01273 | -
Fe-enterobactin transport via ABC system (periplasm) | ATP [cytosol] + Fe-enterobactin [periplasm] + H2O [cytosol] → ADP [cytosol] + Fe-enterobactin [cytosol] + H+ [cytosol] + Phosphate [cytosol] | several | 3.6.3.34 | MBJDDIIC_01273 | -
Fe-enterobactin reduction (Fe(III)-unloading) | 2 Fe-enterobactin + Reduced riboflavin → 2 Enterochelin + 2 Fe2+ + 2 H+ + Riboflavin C17H20N4O6 | cytosol | - | - | -
Enterobactin hydrolase | Enterochelin + H2O → 2-3-dihydroxybenzoylserine trimer | cytosol | - | MBJDDIIC_00706 | -
Enterochelin transport (secretion periplasm) | Enterochelin [periplasm] + H+ [periplasm] → Enterochelin [extracellular space] + H+ [cytosol] | several | - | MBJDDIIC_00448 | -
Ferroxidase | 4 Fe2+ + 4 H+ + O2 → 4 Iron (Fe3+) + 2 H2O | periplasm | 1.16.3.1 | MBJDDIIC_02431 | -
Manganese (Mn+2) transport out via proton antiport (periplasm) | H+ [periplasm] + Manganese [cytosol] → H+ [cytosol] + Manganese [periplasm] | several | - | MBJDDIIC_00332 | -
Molybdate transport via ABC system (periplasm) | ATP [cytosol] + H2O [cytosol] + Molybdate [periplasm] → ADP [cytosol] + H+ [cytosol] + Molybdate [cytosol] + Phosphate [cytosol] | several | 3.6.3.29 | MBJDDIIC_00624 or MBJDDIIC_00851 | -
Sodium proton antiporter (H:NA is 2) (periplasm) | 2 H+ [periplasm] + Sodium [cytosol] → 2 H+ [cytosol] + Sodium [periplasm] | several | - | MBJDDIIC_00311 or MBJDDIIC_00497 | -
Sodium transport out via proton antiport (cytoplasm to periplasm) | H+ [periplasm] + Sodium [cytosol] → H+ [cytosol] + Sodium [periplasm] | several | - | MBJDDIIC_01118 or MBJDDIIC_01881 | -
Ammonia reversible transport (periplasm) | Ammonium [periplasm] ⇌ Ammonium [cytosol] | several | - | MBJDDIIC_02982 (can also be spontaneous) | -
O2 transport via diffusion (periplasm) | O2 [periplasm] ⇌ O2 [cytosol] | several | - | none (spontaneous) | -
Phosphate reversible transport via symport (periplasm) | H+ [periplasm] + Phosphate [periplasm] → H+ [cytosol] + Phosphate [cytosol] | several | - | MBJDDIIC_00947 | -
Salmochelin s2 Fe III import | H+ [periplasm] + Salmochelin-S2-Fe-III [extracellular space] → H+ [cytosol] + Salmochelin-S2-Fe-III [periplasm] | several | - | - | -
Salmochelin s2 Fe III transport via ABC system periplasm | ATP [cytosol] + H2O [cytosol] + Salmochelin-S2-Fe-III [periplasm] → ADP [cytosol] + H+ [cytosol] + Phosphate [cytosol] + Salmochelin-S2-Fe-III [cytosol] | several | - | MBJDDIIC_01273 | -
Salmochelin s2 Fe III reduction and offloading | Flavin adenine dinucleotide reduced + 2 Salmochelin-S2-Fe-III → Flavin adenine dinucleotide oxidized + 2 Fe2+ + 4 H+ + 2 Salmochelin-S2 | cytosol | - | MBJDDIIC_00706 | -
Salmochelin s2 hydrolase | H2O + Salmochelin-S2 → Salmochelin-S1 + Salmochelin-SX | cytosol | - | MBJDDIIC_00706 | -
Salmochelin s1 hydrolase | H2O + Salmochelin-S1 → 2,3-dihydroxybenzoylserine + Salmochelin-SX + H+ | cytosol | - | MBJDDIIC_00706 | -
Salmochelin s2 Fe III reduction and offloading | Reduced FMN + 2 Salmochelin-S2-Fe-III → 2 Fe2+ + FMN C17H19N4O9P + 4 H+ + 2 Salmochelin-S2 | cytosol | - | MBJDDIIC_00706 | -
Salmochelin s2 Fe III reduction and offloading | Reduced riboflavin + 2 Salmochelin-S2-Fe-III → 2 Fe2+ + 4 H+ + Riboflavin C17H20N4O6 + 2 Salmochelin-S2 | cytosol | - | MBJDDIIC_00706 | -
Salmochelin S4 Fe III transport via ABC system periplasm | ATP [cytosol] + H2O [cytosol] + Salmochelin-S4-Fe-III [periplasm] → ADP [cytosol] + H+ [cytosol] + Phosphate [cytosol] + Salmochelin-S4-Fe-III [cytosol] | several | - | MBJDDIIC_01273 | -
Salmochelin S4 Fe III reduction Fe III unloading | Flavin adenine dinucleotide reduced + 2 Salmochelin-S4-Fe-III → Flavin adenine dinucleotide oxidized + 2 Fe2+ + 4 H+ + 2 Salmochelin-S4 | cytosol | - | MBJDDIIC_00706 | -
Salmochelin S4 Fe III reduction Fe III unloading | Reduced FMN + 2 Salmochelin-S4-Fe-III → 2 Fe2+ + FMN C17H19N4O9P + 4 H+ + 2 Salmochelin-S4 | cytosol | - | MBJDDIIC_00706 | -
Salmochelin S4 Fe III reduction Fe III unloading | Reduced riboflavin + 2 Salmochelin-S4-Fe-III → 2 Fe2+ + 4 H+ + Riboflavin C17H20N4O6 + 2 Salmochelin-S4 | cytosol | - | MBJDDIIC_00706 | -
Salmochelin S4 transport secretion periplasm | H+ [periplasm] + Salmochelin-S4 [periplasm] → H+ [cytosol] + Salmochelin-S4 [extracellular space] | several | - | - | -
Selenatenate transport via ABC system (periplasm) | ATP [cytosol] + H2O [cytosol] + Selenate [periplasm] → ADP [cytosol] + H+ [cytosol] + Phosphate [cytosol] + Selenate [cytosol] | several | - | MBJDDIIC_00851 | -
Selenate transport via proton symport (periplasm) | 2 H+ [periplasm] + Selenate [periplasm] → 2 H+ [cytosol] + Selenate [cytosol] | several | - | MBJDDIIC_00851 | -
Selenite ABC transporter (periplasm) | ATP [cytosol] + H2O [cytosol] + Selenite [periplasm] → ADP [cytosol] + H+ [cytosol] + Phosphate [cytosol] + Selenite [cytosol] | several | - | MBJDDIIC_00851 | -
Selenite transport via proton symport (periplasm) | H+ [periplasm] + Selenite [periplasm] → H+ [cytosol] + Selenite [cytosol] | several | - | MBJDDIIC_00851 | -
Sulfate transport via ABC system (periplasm) | ATP [cytosol] + H2O [cytosol] + Sulfate [periplasm] → ADP [cytosol] + H+ [cytosol] + Phosphate [cytosol] + Sulfate [cytosol] | several | 3.6.3.25 | MBJDDIIC_00624 or MBJDDIIC_00851 | -
Thiosulfate transport via ABC system (periplasm) | ATP [cytosol] + H2O [cytosol] + Thiosulfate [periplasm] → ADP [cytosol] + H+ [cytosol] + Phosphate [cytosol] + Thiosulfate [cytosol] | several | 3.6.3.25 | MBJDDIIC_00624 or MBJDDIIC_00851 | -
Cadmium (Cd+2) transport out via proton antiport (periplasm) | Cadmium [cytosol] + H+ [periplasm] → Cadmium [periplasm] + H+ [cytosol] | several | - | MBJDDIIC_00332 | -
Cadmium (+2) transport in via permease (no H+) | Cadmium [periplasm] → Cadmium [cytosol] | several | - | - | -
Potassium ABC transporter (periplasm) | ATP [cytosol] + H2O [cytosol] + Potassium [periplasm] → ADP [cytosol] + H+ [cytosol] + Potassium [cytosol] + Phosphate [cytosol] | several | 3.6.3.10, 3.6.3.12 | MBJDDIIC_00134 or (MBJDDIIC_00131 and MBJDDIIC_00134) | -
Potassium transport out via proton antiport (periplasm) | H+ [periplasm] + Potassium [cytosol] → H+ [cytosol] + Potassium [periplasm] | several | - | MBJDDIIC_00847 or MBJDDIIC_01695 or MBJDDIIC_01881 | -
Potassium transport in via proton symport (periplasm) | H+ [periplasm] + Potassium [periplasm] → H+ [cytosol] + Potassium [cytosol] | several | - | MBJDDIIC_01212 or MBJDDIIC_01710 | -
Magnesium (Mg+2) transport in/out via proton antiport (periplasm) | 2 H+ [periplasm] + Magnesium [cytosol] → 2 H+ [cytosol] + Magnesium [periplasm] | several | - | - | -
Magnesium (Mg+2) ABC transporter (ubtake, periplasm) | ATP [cytosol] + H2O [cytosol] + Magnesium [periplasm] → ADP [cytosol] + H+ [cytosol] + Magnesium [cytosol] + Phosphate [cytosol] | several | 3.6.3.2 | MBJDDIIC_02342 | -
Nickle (Ni+2) transport out via proton antiport (periplasm) | H+ [periplasm] + Nickel [cytosol] → H+ [cytosol] + Nickel [periplasm] | several | - | MBJDDIIC_00332 | -
Nickel transport via ABC system (uptake, periplasm) | ATP [cytosol] + H2O [cytosol] + Nickel [periplasm] → ADP [cytosol] + H+ [cytosol] + Nickel [cytosol] + Phosphate [cytosol] | several | 3.6.3.24 | MBJDDIIC_00045 | -
Zinc (Zn+2) ABC transporter, efflux (periplasm) | ATP [cytosol] + H2O [cytosol] + Zinc [cytosol] → ADP [cytosol] + H+ [cytosol] + Phosphate [cytosol] + Zinc [periplasm] | several | 3.6.3.5 | MBJDDIIC_01547 | -
Zinc (Zn+2) transport via ABC system (periplasm) | ATP [cytosol] + H2O [cytosol] + Zinc [periplasm] → ADP [cytosol] + H+ [cytosol] + Phosphate [cytosol] + Zinc [cytosol] | several | 3.6.3.5 | MBJDDIIC_01122 | -
Zinc (Zn+2) transport out via proton antiport (periplasm) | H+ [periplasm] + Zinc [cytosol] → H+ [cytosol] + Zinc [periplasm] | several | - | MBJDDIIC_00332 | -
Boundary reactions, extracellular space, both ways: Selenite.

Subsystem: Inorganic Ion Transport and Metabolism